A KEGG organism pathway
Organism: Streptomyces sp. VB1 (Prokaryotes > Bacteria > Actinomycetota > Streptomyces)
Projected from a reference pathway through KEGG orthologs, so not all of it need apply to this organism.
Only part of this genome's gene assignments is listed here.

Reaction sequence 1:
Step 1: Pyruvate => (S)-2-Acetolactate. (S)-2-Acetolactate + CO2 <=> 2 Pyruvate (R00226, EC 2.2.1.6). Catalysed by acetolactate synthase I/III small subunit: ilvN (OH133_10500).
Step 2: (S)-2-Acetolactate <=> 3-Hydroxy-3-methyl-2-oxobutanoic acid (R05071, EC 1.1.1.86). Catalysed by ketol-acid reductoisomerase: ilvC (OH133_10495).
Step 3: 3-Hydroxy-3-methyl-2-oxobutanoic acid => (R)-2,3-Dihydroxy-3-methylbutanoate. (R)-2,3-Dihydroxy-3-methylbutanoate + NADP+ <=> 3-Hydroxy-3-methyl-2-oxobutanoic acid + NADPH + H+ (R04440, EC 1.1.1.86). Catalysed by ketol-acid reductoisomerase: ilvC.
- Alternative to steps 2-3: (S)-2-Acetolactate => (R)-2,3-Dihydroxy-3-methylbutanoate. (R)-2,3-Dihydroxy-3-methylbutanoate + NADP+ <=> (S)-2-Acetolactate + NADPH + H+ (R04439, EC 1.1.1.86). Catalysed by ketol-acid reductoisomerase: ilvC.
Step 4: (R)-2,3-Dihydroxy-3-methylbutanoate => 3-Methyl-2-oxobutanoic acid. (R)-2,3-Dihydroxy-3-methylbutanoate <=> 3-Methyl-2-oxobutanoic acid + H2O (R04441, EC 4.2.1.9). Catalysed by dihydroxy-acid dehydratase: ilvD (OH133_21725).
Step 5: 3-Methyl-2-oxobutanoic acid <=> L-Valine. L-Valine + 2-Oxoglutarate <=> 3-Methyl-2-oxobutanoic acid + L-Glutamate (R01214, EC 2.6.1.42). Catalysed by branched-chain amino acid aminotransferase: OH133_32540.
Step 6: New starting compound: 2-Oxobutanoate => (S)-2-Aceto-2-hydroxybutanoate. Pyruvate + 2-Oxobutanoate <=> (S)-2-Aceto-2-hydroxybutanoate + CO2 (R08648, EC 2.2.1.6). Catalysed by acetolactate synthase I/III small subunit: ilvN.
Step 7: (S)-2-Aceto-2-hydroxybutanoate <=> (R)-3-Hydroxy-3-methyl-2-oxopentanoate (R05069, EC 1.1.1.86). Catalysed by ketol-acid reductoisomerase: ilvC.
Step 8: (R)-3-Hydroxy-3-methyl-2-oxopentanoate => (R)-2,3-Dihydroxy-3-methylpentanoate. (R)-2,3-Dihydroxy-3-methylpentanoate + NADP+ <=> (R)-3-Hydroxy-3-methyl-2-oxopentanoate + NADPH + H+ (R05068, EC 1.1.1.86). Catalysed by ketol-acid reductoisomerase: ilvC.
Step 9: (R)-2,3-Dihydroxy-3-methylpentanoate => (S)-3-Methyl-2-oxopentanoic acid. (R)-2,3-Dihydroxy-3-methylpentanoate <=> (S)-3-Methyl-2-oxopentanoic acid + H2O (R05070, EC 4.2.1.9). Catalysed by dihydroxy-acid dehydratase: ilvD.
Step 10: (S)-3-Methyl-2-oxopentanoic acid <=> L-Isoleucine. L-Isoleucine + 2-Oxoglutarate <=> (S)-3-Methyl-2-oxopentanoic acid + L-Glutamate (R02199, EC 2.6.1.42). Catalysed by branched-chain amino acid aminotransferase: OH133_32540.

Reaction sequence 2 (genes listed for only part of it):
Step 1: L-Aspartate => 4-Phospho-L-aspartate. ATP + L-Aspartate <=> ADP + 4-Phospho-L-aspartate (R00480, EC 2.7.2.4). Catalysed by aspartate kinase: OH133_17675.
Step 2: 4-Phospho-L-aspartate => L-Aspartate 4-semialdehyde. Reaction R02291.
Step 3: L-Aspartate 4-semialdehyde => (2S,4S)-4-Hydroxy-2,3,4,5-tetrahydrodipicolinate. L-Aspartate 4-semialdehyde + Pyruvate <=> (2S,4S)-4-Hydroxy-2,3,4,5-tetrahydrodipicolinate + H2O (R10147, EC 4.3.3.7). Catalysed by 4-hydroxy-tetrahydrodipicolinate synthase: OH133_35095.
Step 4: (2S,4S)-4-Hydroxy-2,3,4,5-tetrahydrodipicolinate => 2,3,4,5-Tetrahydrodipicolinate. 2,3,4,5-Tetrahydrodipicolinate + NAD+ + H2O <=> (2S,4S)-4-Hydroxy-2,3,4,5-tetrahydrodipicolinate + NADH + H+ (R04198, EC 1.17.1.8). Catalysed by 4-hydroxy-tetrahydrodipicolinate reductase: dapB (OH133_09410). Alternatively: 2,3,4,5-Tetrahydrodipicolinate + NADP+ + H2O <=> (2S,4S)-4-Hydroxy-2,3,4,5-tetrahydrodipicolinate + NADPH + H+ (R04199, EC 1.17.1.8). Catalysed by 4-hydroxy-tetrahydrodipicolinate reductase: dapB.
Step 5: 2,3,4,5-Tetrahydrodipicolinate => N-Succinyl-2-L-amino-6-oxoheptanedioate. Succinyl-CoA + 2,3,4,5-Tetrahydrodipicolinate + H2O <=> CoA + N-Succinyl-2-L-amino-6-oxoheptanedioate (R04365, EC 2.3.1.117). Catalysed by 2,3,4,5-tetrahydropyridine-2,6-dicarboxylate N-succinyltransferase: dapD (OH133_30020).
Step 6: N-Succinyl-2-L-amino-6-oxoheptanedioate => N-Succinyl-LL-2,6-diaminoheptanedioate. Reaction R04475.
Step 7: N-Succinyl-LL-2,6-diaminoheptanedioate => LL-2,6-Diaminoheptanedioate. N-Succinyl-LL-2,6-diaminoheptanedioate + H2O <=> Succinate + LL-2,6-Diaminoheptanedioate (R02734, EC 3.5.1.18). Catalysed by succinyl-diaminopimelate desuccinylase: dapE (OH133_12640).
Step 8: LL-2,6-Diaminoheptanedioate <=> meso-2,6-Diaminoheptanedioate (R02735, EC 5.1.1.7). Catalysed by diaminopimelate epimerase: dapF (OH133_09140).
Step 9: meso-2,6-Diaminoheptanedioate => L-Lysine. meso-2,6-Diaminoheptanedioate <=> L-Lysine + CO2 (R00451, EC 4.1.1.20). Catalysed by diaminopimelate decarboxylase: OH133_02580.

Reaction sequence 3 (genes listed for only part of it):
Step 1: L-Glutamate => N-Acetyl-L-glutamate. Acetyl-CoA + L-Glutamate <=> CoA + N-Acetyl-L-glutamate (R00259, EC 2.3.1.1). Catalysed by N-acetylglutamate synthase: OH133_12665.
Step 2: N-Acetyl-L-glutamate => N-Acetyl-L-glutamate 5-phosphate. ATP + N-Acetyl-L-glutamate <=> ADP + N-Acetyl-L-glutamate 5-phosphate (R02649, EC 2.7.2.8). Catalysed by acetylglutamate kinase: argB (OH133_32365).
Step 3: N-Acetyl-L-glutamate 5-phosphate => N-Acetyl-L-glutamate 5-semialdehyde. N-Acetyl-L-glutamate 5-semialdehyde + Orthophosphate + NADP+ <=> N-Acetyl-L-glutamate 5-phosphate + NADPH + H+ (R03443, EC 1.2.1.38). Catalysed by N-acetyl-gamma-glutamyl-phosphate reductase: argC (OH133_32355).
Step 4: N-Acetyl-L-glutamate 5-semialdehyde => N-Acetylornithine. Reaction R02283.
Step 5: N-Acetylornithine => L-Ornithine. Reaction R00669 or R02282.

Reaction sequence 4:
Step 1: Carbamoyl phosphate + L-Ornithine => L-Citrulline. Carbamoyl phosphate + L-Ornithine <=> Orthophosphate + L-Citrulline (R01398, EC 2.1.3.3). Catalysed by ornithine carbamoyltransferase: argF (OH133_07010).
Step 2: L-Citrulline + L-Aspartate => N-(L-Arginino)succinate. ATP + L-Citrulline + L-Aspartate <=> AMP + Diphosphate + N-(L-Arginino)succinate (R01954, EC 6.3.4.5). Catalysed by argininosuccinate synthase: OH133_32390.
Step 3: N-(L-Arginino)succinate => L-Arginine + Fumarate. N-(L-Arginino)succinate <=> Fumarate + L-Arginine (R01086, EC 4.3.2.1). Catalysed by argininosuccinate lyase: argH (OH133_32395).

Reaction sequence 5 (genes listed for only part of it):
Step 1: L-Glutamate => L-Glutamyl 5-phosphate. ATP + L-Glutamate <=> ADP + L-Glutamyl 5-phosphate (R00239, EC 2.7.2.11). Catalysed by glutamate 5-kinase: proB (OH133_26150).
Step 2: L-Glutamyl 5-phosphate => L-Glutamate 5-semialdehyde. Reaction R03313.
Step 3: L-Glutamate 5-semialdehyde => (S)-1-Pyrroline-5-carboxylate. L-Glutamate 5-semialdehyde <=> (S)-1-Pyrroline-5-carboxylate + H2O (R03314). Non-enzymatic.
Step 4: (S)-1-Pyrroline-5-carboxylate => L-Proline. L-Proline + NADP+ <=> (S)-1-Pyrroline-5-carboxylate + NADPH + H+ (R01251, EC 1.5.1.2). Catalysed by pyrroline-5-carboxylate reductase: proC (OH133_21755).

Reaction sequence 6 (genes listed for only part of it):
Step 1: Pyruvate => (R)-2-Methylmalate. Reaction R07399.
Step 2: (R)-2-Methylmalate => 2-Methylmaleate. (R)-2-Methylmalate <=> 2-Methylmaleate + H2O (R03896, EC 4.2.1.35). Catalysed by 3-isopropylmalate/(R)-2-methylmalate dehydratase large subunit: leuC (OH133_10110); 3-isopropylmalate/(R)-2-methylmalate dehydratase small subunit: leuD (OH133_10105).
Step 3: 2-Methylmaleate => D-erythro-3-Methylmalate. 2-Methylmaleate + H2O <=> D-erythro-3-Methylmalate (R03898, EC 4.2.1.35). Catalysed by 3-isopropylmalate/(R)-2-methylmalate dehydratase large subunit: leuC; 3-isopropylmalate/(R)-2-methylmalate dehydratase small subunit: leuD.
Step 4: D-erythro-3-Methylmalate => 2-Oxobutanoate. 2-Oxobutanoate + CO2 + NADH + H+ <=> D-erythro-3-Methylmalate + NAD+ (R00994, EC 1.1.1.85). Catalysed by 3-isopropylmalate dehydrogenase: OH133_10420.

Reaction sequence 7 (genes listed for only part of it):
Step 1: 3-Phospho-D-glycerate <=> 3-Phosphonooxypyruvate. Reaction R01513.
Step 2: 3-Phosphonooxypyruvate <=> O-Phospho-L-serine. O-Phospho-L-serine + 2-Oxoglutarate <=> 3-Phosphonooxypyruvate + L-Glutamate (R04173, EC 2.6.1.52). Catalysed by phosphoserine aminotransferase: serC (OH133_16345).
Step 3: O-Phospho-L-serine => L-Serine. O-Phospho-L-serine + H2O <=> L-Serine + Orthophosphate (R00582, EC 3.1.3.3). Catalysed by phosphoserine phosphatase: serB (OH133_30430).

Reaction sequence 8 (genes listed for only part of it):
Step 1: Chorismate <=> Prephenate (R01715, EC 5.4.99.5). Catalysed by chorismate mutase: aroH (OH133_30690).
Step 2: Prephenate => Phenylpyruvate. Prephenate <=> Phenylpyruvate + H2O + CO2 (R01373, EC 4.2.1.51). Catalysed by prephenate dehydratase: pheA (OH133_19055).
Step 3: Phenylpyruvate => L-Phenylalanine. Reaction R00694.

Further reactions:
- L-Homoserine => O-Phospho-L-homoserine. ATP + L-Homoserine <=> ADP + O-Phospho-L-homoserine (R01771, EC 2.7.1.39). Catalysed by homoserine kinase: thrB (OH133_11585).
- L-Homocysteine => L-Methionine. 5-Methyltetrahydrofolate + L-Homocysteine <=> Tetrahydrofolate + L-Methionine (R00946, EC 2.1.1.13). Catalysed by 5-methyltetrahydrofolate--homocysteine methyltransferase: metH (OH133_31220).
- 2-Dehydro-3-deoxy-D-arabino-heptonate 7-phosphate => 3-Dehydroquinate. 2-Dehydro-3-deoxy-D-arabino-heptonate 7-phosphate <=> 3-Dehydroquinate + Orthophosphate (R03083, EC 4.2.3.4). Catalysed by 3-dehydroquinate synthase: aroB (OH133_32795).
- Shikimate 3-phosphate => 5-O-(1-Carboxyvinyl)-3-phosphoshikimate. Phosphoenolpyruvate + Shikimate 3-phosphate <=> Orthophosphate + 5-O-(1-Carboxyvinyl)-3-phosphoshikimate (R03460, EC 2.5.1.19). Catalysed by 3-phosphoshikimate 1-carboxyvinyltransferase: aroA (OH133_12255).
- 5-O-(1-Carboxyvinyl)-3-phosphoshikimate => Chorismate. 5-O-(1-Carboxyvinyl)-3-phosphoshikimate <=> Chorismate + Orthophosphate (R01714, EC 4.2.3.5). Catalysed by chorismate synthase: aroC (OH133_32785).
- Glycerone phosphate <=> D-Glyceraldehyde 3-phosphate. D-Glyceraldehyde 3-phosphate <=> Glycerone phosphate (R01015, EC 5.3.1.1). Catalysed by triosephosphate isomerase (TIM): tpiA (OH133_29875).
- 2-Phospho-D-glycerate <=> Phosphoenolpyruvate. 2-Phospho-D-glycerate <=> Phosphoenolpyruvate + H2O (R00658, EC 4.2.1.11). Catalysed by enolase 1/2/3: eno (OH133_23275), eno (OH133_36800).
- Phosphoenolpyruvate => Pyruvate. ATP + Pyruvate <=> ADP + Phosphoenolpyruvate (R00200, EC 2.7.1.40). Catalysed by pyruvate kinase: pyk (OH133_11260), pyk (OH133_29570).
- L-Methionine => S-Adenosyl-L-methionine. Orthophosphate + Diphosphate + S-Adenosyl-L-methionine <=> ATP + L-Methionine + H2O (R00177, EC 2.5.1.6). Catalysed by S-adenosylmethionine synthetase: metK (OH133_32890).
- Indoleglycerol phosphate => L-Tryptophan. L-Serine + Indoleglycerol phosphate <=> L-Tryptophan + D-Glyceraldehyde 3-phosphate + H2O (R02722, EC 4.2.1.20). Catalysed by tryptophan synthase alpha chain: trpA (OH133_05400), trpA (OH133_08140), trpA (OH133_29330).
- D-Erythrose 4-phosphate + D-Fructose 6-phosphate <=> Sedoheptulose 7-phosphate + D-Glyceraldehyde 3-phosphate. Sedoheptulose 7-phosphate + D-Glyceraldehyde 3-phosphate <=> D-Erythrose 4-phosphate + D-Fructose 6-phosphate (R08575, EC 2.2.1.2). Catalysed by transaldolase: tal (OH133_29925).
- D-Xylulose 5-phosphate <=> D-Ribulose 5-phosphate. D-Ribulose 5-phosphate <=> D-Xylulose 5-phosphate (R01529, EC 5.1.3.1). Catalysed by ribulose-phosphate 3-epimerase: rpe (OH133_32925).
- D-Fructose 6-phosphate <=> D-Fructose 1,6-bisphosphate. ATP + D-Fructose 6-phosphate <=> ADP + D-Fructose 1,6-bisphosphate (R00756, EC 2.7.1.11). Catalysed by ATP-dependent phosphofructokinase / diphosphate-dependent phosphofructokinase: OH133_34255.
- Citrate <=> Isocitrate (R01324, EC 4.2.1.3). Catalysed by aconitate hydratase A / 2-methylisocitrate dehydratase: acnA (OH133_06670).
- L-Arogenate => L-Phenylalanine. L-Arogenate <=> L-Phenylalanine + H2O + CO2 (R00691, EC 4.2.1.51). Catalysed by prephenate dehydratase: pheA.
- 5-Phospho-alpha-D-ribose 1-diphosphate => 1-(5-Phospho-D-ribosyl)-ATP. 1-(5-Phospho-D-ribosyl)-ATP + Diphosphate <=> ATP + 5-Phospho-alpha-D-ribose 1-diphosphate (R01071, EC 2.4.2.17). Catalysed by ATP phosphoribosyltransferase: hisG (OH133_33020).
- Phosphoribosyl-AMP => 5-(5-Phospho-D-ribosylaminoformimino)-1-(5-phosphoribosyl)-imidazole-4-carboxamide. Phosphoribosyl-AMP + H2O <=> 5-(5-Phospho-D-ribosylaminoformimino)-1-(5-phosphoribosyl)-imidazole-4-carboxamide (R04037, EC 3.5.4.19). Catalysed by phosphoribosyl-AMP cyclohydrolase: hisI (OH133_29290).
- N-(5'-Phospho-D-1'-ribulosylformimino)-5-amino-1-(5''-phospho-D-ribosyl)-4-imidazolecarboxamide => D-erythro-1-(Imidazol-4-yl)glycerol 3-phosphate. N-(5'-Phospho-D-1'-ribulosylformimino)-5-amino-1-(5''-phospho-D-ribosyl)-4-imidazolecarboxamide + L-Glutamine <=> D-erythro-1-(Imidazol-4-yl)glycerol 3-phosphate + 1-(5'-Phosphoribosyl)-5-amino-4-imidazolecarboxamide + L-Glutamate (R04558, EC 4.3.2.10). Catalysed by imidazole glycerol-phosphate synthase subunit HisF: hisF (OH133_29255); imidazole glycerol-phosphate synthase subunit HisH: hisH (OH133_29240).
- L-Histidinol phosphate => L-Histidinol. L-Histidinol phosphate + H2O <=> L-Histidinol + Orthophosphate (R03013, EC 3.1.3.15). Catalysed by histidinol-phosphatase: hisN (OH133_12275).
- 3-Methyl-2-oxobutanoic acid => alpha-Isopropylmalate. alpha-Isopropylmalate + CoA <=> Acetyl-CoA + 3-Methyl-2-oxobutanoic acid + H2O (R01213, EC 2.3.3.13). Catalysed by 2-isopropylmalate synthase: cimA (OH133_10395), leuA (OH133_26425).
- alpha-Isopropylmalate => (2R,3S)-3-Isopropylmalate. (2R,3S)-3-Isopropylmalate <=> alpha-Isopropylmalate (R10170, EC 4.2.1.33). Catalysed by 3-isopropylmalate/(R)-2-methylmalate dehydratase large subunit: leuC; 3-isopropylmalate/(R)-2-methylmalate dehydratase small subunit: leuD.
- (2R,3S)-3-Isopropylmalate => 4-Methyl-2-oxopentanoate. (2R,3S)-3-Isopropylmalate + NAD+ <=> 4-Methyl-2-oxopentanoate + CO2 + NADH + H+ (R10052, EC 1.1.1.85). Catalysed by 3-isopropylmalate dehydrogenase: OH133_10420.
- L-Glutamine => L-Glutamate. 2 L-Glutamate + NADP+ <=> L-Glutamine + 2-Oxoglutarate + NADPH + H+ (R00114, EC 1.4.1.13). Catalysed by glutamate synthase (NADPH) large chain: gltB (OH133_29390).
- Glycine <=> L-Serine. 5,10-Methylenetetrahydrofolate + Glycine + H2O <=> Tetrahydrofolate + L-Serine (R00945, EC 2.1.2.1). Catalysed by glycine hydroxymethyltransferase: OH133_11540.
- (S)-1-Pyrroline-5-carboxylate => L-Proline. L-Proline + NAD+ <=> (S)-1-Pyrroline-5-carboxylate + NADH + H+ (R01248, EC 1.5.1.2). Catalysed by pyrroline-5-carboxylate reductase: proC.
- L-Histidinol => L-Histidine. L-Histidinol + 2 NAD+ + H2O <=> L-Histidine + 2 NADH + 2 H+ (R01158, EC 1.1.1.23). Catalysed by histidinol dehydrogenase: hisD (OH133_29220).
- L-Leucine <=> 4-Methyl-2-oxopentanoate. L-Leucine + 2-Oxoglutarate <=> 4-Methyl-2-oxopentanoate + L-Glutamate (R01090, EC 2.6.1.42). Catalysed by branched-chain amino acid aminotransferase: OH133_32540.

This pathway is Biosynthesis of amino acids - Streptomyces sp. VB1.
KEGG pathway stvb01230
Class: Pathway map

Modules complete in this genome:
- Valine/isoleucine biosynthesis, pyruvate => valine / 2-oxobutanoate => isoleucine (M00019)
- Histidine biosynthesis, PRPP => histidine (M00026)
- Ornithine biosynthesis, glutamate => ornithine (M00028)
- Ectoine biosynthesis, aspartate => ectoine (M00033)
- Citrate cycle, first carbon oxidation, oxaloacetate => 2-oxoglutarate (M00010)
- Glycolysis, core module involving three-carbon compounds (M00002)
- Pentose phosphate pathway, non-oxidative phase, fructose-6P => ribose-5P (M00007)
- Proline biosynthesis, glutamate => proline (M00015)
- Lysine biosynthesis, succinyl-DAP pathway, aspartate => lysine (M00016)
- Isoleucine biosynthesis, threonine => 2-oxobutanoate => isoleucine (M00570)
- Leucine biosynthesis, 2-oxoisovalerate => 2-oxoisocaproate (M00432)
- Arginine biosynthesis, ornithine => arginine (M00844)
